# De Novo Triacylglycerol Biosynthesis TG(22:0/i-12:0/a-25:0) (SMP0036495, PW037397)

Organism: Homo sapiens
Category: Metabolic

## Summary
A triglyceride (TG, triacylglycerol, TAG, or triacylglyceride) is an ester derived from glycerol and three fatty acids. Triglycerides are the main constituents of body fat in humans and other animals, as well as vegetable fat. They are also present in the blood to enable the bidirectional transference of adipose fat and blood glucose from the liver, and are a major component of human skin oils. (Wikipedia) De novo biosynthesis of triglycerides is also known as the phosphatidic acid pathway, and it is mainly associated with the liver and adipose tissue. All membrane-localized enzymes are coloured dark green in the image. First, dihydroxyacetone phosphate (or glycerone phosphate) from glycolysis is used by the cytosolic enzyme glycerol-3-phosphate dehydrogenase [NAD(+)] to synthesize sn-glycerol 3-phosphate. Second, the mitochondrial outer membrane enzyme glycerol-3-phosphate acyltransferase esterifies an acyl-group to the sn-1 position of sn-glycerol 3-phosphate to form 1-acyl-sn-glycerol 3-phosphate (lysophosphatidic acid or LPA). The next three steps are localized to the endoplasmic reticulum membrane. The enzyme 1-acyl-sn-glycerol-3-phosphate acyltransferase converts LPA into phosphatidic acid (1,2-diacyl-sn-glycerol 3-phosphate) by esterifying an acyl-group to the sn-2 position of the glycerol backbone. Next, magnesium-dependent phosphatidate phosphatase catalyzes the conversion of phosphatidic acid into diacylglycerol. Last, the enzyme diacylglycerol O-acyltransferase synthesizes triacylglycerol from diacylglycerol and a fatty acyl-CoA.

## Proteins
Glycerol-3-phosphate acyltransferase 1, mitochondrial (GPAM, Q9HCL2); Glycerol-3-phosphate dehydrogenase [NAD(+)], cytoplasmic (GPD1, P21695); 1-acyl-sn-glycerol-3-phosphate acyltransferase alpha (AGPAT1, Q99943); Diacylglycerol O-acyltransferase 1 (DGAT1, O75907); Phosphatidate phosphatase LPIN1 (LPIN1, Q14693)

## Metabolites
Anteisopentacosanoyl-CoA; Coenzyme A; DG(22:0/i-12:0/0:0); Dihydroxyacetone phosphate; Docosanoyl-CoA; Glycerol 3-phosphate; Hydrogen Ion; Isododecanoyl-CoA; LPA(22:0/0:0); NAD; NADH; PA(22:0/i-12:0); Phosphate; TG(22:0/i-12:0/a-25:0); Water

## Reactions and transport
1. NADH + Dihydroxyacetone phosphate + Hydrogen Ion => NAD + Glycerol 3-phosphate; catalysed by Glycerol-3-phosphate dehydrogenase [NAD(+)], cytoplasmic (GPD1)
2. Docosanoyl-CoA + Glycerol 3-phosphate => Coenzyme A + LPA(22:0/0:0); catalysed by Glycerol-3-phosphate acyltransferase 1, mitochondrial (GPAM)
3. Isododecanoyl-CoA + LPA(22:0/0:0) => Coenzyme A + PA(22:0/i-12:0); catalysed by 1-acyl-sn-glycerol-3-phosphate acyltransferase alpha (AGPAT1)
4. Water + PA(22:0/i-12:0) => DG(22:0/i-12:0/0:0) + Phosphate; catalysed by Phosphatidate phosphatase LPIN1 (LPIN1)
5. DG(22:0/i-12:0/0:0) + Anteisopentacosanoyl-CoA => Coenzyme A + TG(22:0/i-12:0/a-25:0); catalysed by Diacylglycerol O-acyltransferase 1 (DGAT1)

## Linked pathways
Glycolysis via Dihydroxyacetone phosphate

## References
PMID 18238778, PMID 21873652, PMID 16214399, PMID 8944226, PMID 24549054, PMID 7772607, PMID 14702039, PMID 17974005